EMBL GEMs Eubacterium plexicaudatum ASF492: Pyruvate metabolism
Organism: Eubacterium plexicaudatum ASF492
6 reactions and 8 genes.
The model file names no subsystems; reactions are grouped by the subsystem or pathway that their identifiers have in BiGG, VMH, KEGG or MetaCyc, so a group may be only a fragment of its pathway.

- Acetate + ATP <=> Acetyl phosphate + ADP in the cytosol. Acetate kinase (EC 2.7.2.15), encoded by WP_004066062.1.
- Acetyl-CoA + Phosphate <=> Acetyl phosphate + CoA in the cytosol. Phosphotransacetylase (EC 2.3.1.8), encoded by WP_004061718.1.
- L-Lactate <=> D-Lactate in the cytosol. Lactate racemase (EC 5.1.2.1), encoded by WP_004064749.1.
- H+ + Oxaloacetate => CO2 + Pyruvate in the cytosol. Oxaloacetate decarboxylase (EC 4.1.1.3), encoded by WP_004052669.1 or WP_004064802.1 or (WP_004052667.1 and WP_004052669.1).
- CoA + Pyruvate => Acetyl-CoA + Formate in the cytosol. Pyruvate formate lyase (EC 2.3.1.54), encoded by WP_004061588.1 and WP_004061590.1.
- Acetate + Succinyl-CoA <=> Acetyl-CoA + Succinate in the cytosol. Succinyl-CoA:acetate CoA transferase (EC 2.8.3.18), no gene assigned.

Genes: WP_004066062.1, WP_004064749.1, WP_004052669.1, WP_004064802.1, WP_004052667.1, WP_004061588.1, WP_004061590.1, WP_004061718.1